KBase model GCF_000218565.1: genome-scale metabolic model of Afipia carboxidovorans OM5

The model has 1022 reactions, 962 metabolites and 709 genes. Metabolites by compartment: cytosol 891, extracellular space 71.
The model file names no subsystems; reactions are grouped by the subsystem or pathway that their identifiers have in BiGG, VMH, KEGG or MetaCyc, so a group may be only a fragment of its pathway.

Subsystems (reactions, genes):
- Reactions with no subsystem: 193, 193
- Exchange and demand reactions: 74, 0
- Glycerophospholipid metabolism: 55, 11
- Transport: 49, 41
- Purine metabolism: 37, 29
- Pyrimidine metabolism: 31, 27
- Fatty acid biosynthesis: 29, 16
- Porphyrin and chlorophyll metabolism: 21, 15
- Glycine, serine and threonine metabolism: 21, 23
- Glycolysis / Gluconeogenesis: 20, 31
- Arginine and proline metabolism: 19, 16
- Phenylalanine, tyrosine and tryptophan biosynthesis: 19, 16
- Lipopolysaccharide biosynthesis: 18, 10
- Glyoxylate and dicarboxylate metabolism: 18, 27
- Fatty acid elongation: 17, 5
- Cysteine and methionine metabolism: 16, 19
- Transport, Inner Membrane: 16, 29
- Oxidative Phosphorylation: 14, 30
- Folate biosynthesis: 13, 9
- Ubiquinone and other terpenoid-quinone biosynthesis: 13, 9
- Histidine metabolism: 12, 16
- Terpenoid backbone biosynthesis: 12, 7
- Pentose phosphate pathway: 12, 14
- Citrate cycle (TCA cycle): 11, 14
- Pantothenate and CoA biosynthesis: 11, 13
- Alanine, aspartate and glutamate metabolism: 11, 12
- Inorganic Ion Transport and Metabolism: 10, 25
- Propanoate metabolism: 10, 12
- Lipopolysaccharide Biosynthesis / Recycling: 10, 0
- Riboflavin metabolism: 9, 5
- Nicotinate and nicotinamide metabolism: 9, 9
- Lysine biosynthesis: 9, 6
- Vitamin B6 metabolism: 8, 7
- Valine, leucine and isoleucine biosynthesis: 8, 8
- Valine, leucine and isoleucine degradation: 8, 5
- Pyruvate metabolism: 8, 8
- Peptidoglycan biosynthesis: 7, 4
- Streptomycin biosynthesis: 7, 8
- One carbon pool by folate: 7, 4
- Starch and sucrose metabolism: 7, 4
- Thiamine metabolism: 6, 8
- Amino sugar and nucleotide sugar metabolism: 6, 7
- Glutathione metabolism: 5, 11
- beta-Alanine metabolism: 5, 10
- Alternate Carbon Metabolism: 5, 6
- Carbon fixation in photosynthetic organisms: 5, 9
- Cofactor and Prosthetic Group Biosynthesis: 4, 5
- Nitrogen metabolism: 4, 5
- Fatty Acid Degradation: 4, 5
- Benzoate degradation: 3, 3
- Carotenoid biosynthesis: 3, 2
- Sulfur metabolism: 3, 4
- D-Alanine metabolism: 3, 2
- Lysine degradation: 3, 4
- Fructose and mannose metabolism: 3, 4
- D-Glutamine and D-glutamate metabolism: 3, 3
- Naphthalene degradation: 3, 1
- Biotin metabolism: 3, 3
- Glycerolipid metabolism: 3, 9
- Cysteine Metabolism: 2, 4
- glycerol-3-phosphate to cytochrome bo oxidase electron transfer: 2, 1
- Lipid A-core biosynthesis (E. coli K-12): 2, 2
- Taurine and hypotaurine metabolism: 2, 3
- Inositol phosphate metabolism: 2, 1
- Methane metabolism: 2, 4
- Pentose and glucuronate interconversions: 2, 2
- superpathway of chorismate metabolism: 2, 2
- Citric Acid Cycle: 2, 4
- Phenylalanine metabolism: 2, 2
- adenosylcobalamin biosynthesis II (aerobic): 2, 2
- Butanoate metabolism: 2, 6
- Transport, extracellular: 2, 1
- aerobic respiration I (cytochrome c): 2, 5
- Synthesis and degradation of ketone bodies: 2, 3
- long-chain fatty acid activation: 2, 4
- Valine, leucine, and isoleucine metabolism: 2, 2
- Biosynthesis of siderophore group nonribosomal peptides: 1, 1
- (aminomethyl)phosphonate degradation: 1, 1
- Polycyclic aromatic hydrocarbon degradation: 1, 1
- Transport, Vacuolar: 1, 0
- Purine and Pyrimidine Biosynthesis: 1, 1
- Cyanoamino acid metabolism: 1, 5
- superpathway of phospholipid biosynthesis I (bacteria): 1, 2
- Peptidoglycan Metabolism: 1, 1
- superoxide radicals degradation: 1, 2
- Galactose metabolism: 1, 2
- Dioxin degradation: 1, 1
- Oxidoreduction of electron transfer metabolites: 1, 14
- rubber biosynthesis: 1, 1
- heterolactic fermentation: 1, 1
- ATP biosynthesis: 1, 6
- Selenocompound metabolism: 1, 1
- Carbon fixation pathways in prokaryotes: 1, 4
- superpathway of cytosolic glycolysis (plants), pyruvate dehydrogenase and TCA cycle: 1, 3
- Carbohydrates and related molecules: 1, 2
- trehalose biosynthesis I: 1, 1
- Nucleotide Metabolism: 1, 1
- superpathway of histidine, purine, and pyrimidine biosynthesis: 1, 1
- Transport, Outer Membrane Porin: 1, 1
- Alternate Carbon: 1, 1
- pentose phosphate pathway (oxidative branch) I: 1, 1
- Fatty acid activation: 1, 4
- superpathway of (Kdo)2-lipid A biosynthesis: 1, 0
- Fatty acid synthesis: 1, 0
- Toluene degradation: 1, 0
- L-leucine degradation I: 1, 0
- Lipids: 1, 0
- 1,3-propanediol biosynthesis (engineered): 1, 0
- Threonine and Lysine Metabolism: 1, 0
- Teichoic acid biosynthesis: 1, 0
- L-lysine biosynthesis I: 1, 0

Biomass reaction GramNegativeBiomass auto biomass: 35.5403 H2O + 40.1102 ATP + 0.00309647 NAD + 0.00309647 NADP + 0.00309647 CoA + 0.00309647 FAD + 0.00309647 Pyridoxal phosphate + 0.00309647 S-Adenosyl-L-methionine + 0.219088 L-Glutamate + 0.00309647 Heme + 0.00309647 Mn2+ + 0.50987 Glycine + 0.00309647 Zn2+ + 0.427934 L-Alanine + 0.135407 GTP + 0.285438 L-Lysine + 0.200831 L-Aspartate + 0.00309647 GSH + 0.00309647 Sulfate + 0.246697 L-Arginine + 0.0841036 CTP + 0.219088 L-Glutamine + 0.179456 L-Serine + 0.00309647 TPP + 0.00309647 Cu2+ + 0.127801 L-Methionine + 0.0908319 UTP + 0.00309647 Ca2+ + 0.0472019 L-Tryptophan + 0.154519 L-Phenylalanine + 0.120677 L-Tyrosine + 0.0761465 L-Cysteine + 0.00309647 Tetrahydrofolate + 0.00309647 Cl- + 0.375389 L-Leucine + 0.0120781 dATP + 0.00309647 Putrescine + 0.0792636 L-Histidine + 0.184355 L-Proline + 0.200831 L-Asparagine + 0.00309647 Co2+ + 0.352233 L-Valine + 0.211073 L-Threonine + 0.00309647 Calomide + 0.00309647 10-Formyltetrahydrofolate + 0.00309647 K+ + 0.00309647 Riboflavin + 0.0199592 dGTP + 0.00309647 Mg + 0.00309647 Spermidine + 0.241799 L-Isoleucine + 0.00309647 5-Methyltetrahydrofolate + 0.0199592 dCTP + 0.0120781 TTP + 0.00309647 Siroheme + 0.0250106 Bactoprenyl diphosphate + 0.00309647 Fe2+ + 0.00309647 fe3 + 0.00309647 ACP + 0.00309647 2-Demethylmenaquinone 8 + 0.0250106 core oligosaccharide lipid A + 0.00309647 Menaquinone 8 + 0.010648 phosphatidylethanolamine dioctadecanoyl + 0.010648 Phosphatidylglycerol dioctadecanoyl + 0.00309647 Ubiquinone-8 + 0.0250106 Peptidoglycan polymer (n subunits) + 0.010648 Diisoheptadecanoylphosphatidylethanolamine + 0.010648 Dianteisoheptadecanoylphosphatidylethanolamine + 0.010648 Diisoheptadecanoylphosphatidylglycerol + 0.010648 Dianteisoheptadecanoylphosphatidylglycerol + 0.010648 Stearoylcardiolipin (B. subtilis) + 0.010648 Isoheptadecanoylcardiolipin (B. subtilis) + 0.010648 Anteisoheptadecanoylcardiolipin (B. subtilis) + Protein biosynthesis + DNA replication + RNA transcription => 40 ADP + 39.9969 Phosphate + 0.484593 PPi + 40 H+ + 0.00309647 Dimethylbenzimidazole + 0.00309647 Cobinamide + Biomass + 0.00309647 apo-ACP + 0.0250106 Peptidoglycan polymer (n-1 subunits)